# Novobiocin biosynthesis - Rhizobium leguminosarum bv. trifolii WSM2304
KEGG pathway rlt00401
Organism: Rhizobium leguminosarum bv. trifolii WSM2304 (Prokaryotes > Bacteria > Alphaproteobacteria > Rhizobium)
The steps and any description are KEGG's general ones. This genome's genes are matched to them by orthology.
Only part of this genome's gene assignments is listed here.
Class: Metabolism > Biosynthesis of other secondary metabolites

[Reactions]
  L-Tyrosine <=> 3-(4-Hydroxyphenyl)pyruvate. L-Tyrosine + 2-Oxoglutarate <=> 3-(4-Hydroxyphenyl)pyruvate + L-Glutamate (R00734, EC 2.6.1.1, 2.6.1.57, 2.6.1.9). Catalysed by aspartate aminotransferase: Rleg2_2736, Rleg2_4551; histidinol-phosphate aminotransferase: Rleg2_0967, Rleg2_3580, Rleg2_3830; aromatic-amino-acid transaminase: Rleg2_5386.
  Prephenate => 3-(4-Hydroxyphenyl)pyruvate. Prephenate + NAD+ <=> 3-(4-Hydroxyphenyl)pyruvate + CO2 + NADH + H+ (R01728, EC 1.3.1.12). Catalysed by cyclohexadieny/prephenate dehydrogenase: Rleg2_3579.
